plasmalogen biosynthesis I (aerobic) in an organism or community that the file does not name
Subsystem of Mergem of draft translated to metanetx (mergem v1.1.0) (natJimenez/eukaryo_methods), a genome-scale metabolic model of an organism or community that the file does not name. It holds 12 reactions and 59 genes.
The model file names no subsystems; reactions are grouped by the subsystem or pathway that their identifiers have in BiGG, VMH, KEGG or MetaCyc, so a group may be only a fragment of its pathway.

reaction | equation | compartment | EC | gene rule | PMID
glycerone phosphate acyltransferase | a long-chain acyl-CoA + glycerone phosphate => a 1-long-chain acyl-glycerone 3-phosphate + CoA | cytosol | - | gp_EGW__ZERO____THREE____THREE____FIVE____TWO______FOUR____SIX______ONE__ | -
alkylglycerone-phosphate synthase | a 1-long-chain acyl-glycerone 3-phosphate + a long-chain alcohol => a 1-alkyl-glycerone 3-phosphate + a long-chain fatty acid + H+ | cytosol | - | gp_EGW__ZERO____TWO____SIX____SIX____FIVE______FOUR____SIX______ONE__ | -
acyl/alkyl-DHAP reductase | a 1-alkyl-glycerone 3-phosphate + NADPH + H+ => a 1-alkyl-sn-glycerol 3-phosphate + NADP+ | cytosol | - | gp_EGW__ZERO____ONE____TWO____EIGHT____ZERO______FOUR____SIX______ONE__ | -
1-acylglycerol-3-phosphate O-acyltransferase | an acyl-CoA + a 1-alkyl-sn-glycerol 3-phosphate => a 2-acyl-1-alkyl-sn-glycerol 3-phosphate + CoA | cytosol | - | gp_EGW__ZERO____SEVEN____THREE____SEVEN____THREE______FOUR____SIX______ONE__ or gp_EGW__ONE____ONE____TWO____FOUR____SEVEN______FOUR____SIX______ONE__ or gp_EGV__NINE____TWO____ZERO____ONE____SIX______FOUR____SIX______ONE__ or gp_EGW__ZERO____FIVE____SEVEN____FOUR____SEVEN______FOUR____SIX______ONE__ or gp_EGV__NINE____EIGHT____FIVE____FIVE____SIX______FOUR____SIX______ONE__ or gp_EGW__ZERO____ZERO____FIVE____FIVE____SIX______FOUR____SIX______ONE__ or gp_EGV__NINE____EIGHT____SIX____NINE____NINE______FOUR____SIX______ONE__ or gp_EGV__NINE____EIGHT____THREE____ONE____NINE______FOUR____SIX______ONE__ or gp_EGV__NINE____FIVE____TWO____FIVE____ONE______FOUR____SIX______ONE__ or gp_EGW__ONE____ONE____THREE____SEVEN____THREE______FOUR____SIX______ONE__ or gp_EGW__ZERO____SEVEN____THREE____SEVEN____TWO______FOUR____SIX______ONE__ or gp_EGV__NINE____NINE____TWO____TWO____EIGHT______FOUR____SIX______ONE__ or gp_EGV__NINE____THREE____ONE____SIX____FIVE______FOUR____SIX______ONE__ or gp_EGV__NINE____EIGHT____ZERO____SIX____ONE______FOUR____SIX______ONE__ or gp_EGW__ZERO____FOUR____ZERO____EIGHT____EIGHT______FOUR____SIX______ONE__ or gp_EGV__NINE____FIVE____ZERO____THREE____ZERO______FOUR____SIX______ONE__ or gp_EGV__NINE____FOUR____TWO____FOUR____EIGHT______FOUR____SIX______ONE__ or gp_EGW__ONE____FOUR____SEVEN____SEVEN____TWO______FOUR____SIX______ONE__ or gp_EGW__ZERO____FOUR____SEVEN____THREE____FIVE______FOUR____SIX______ONE__ or gp_EGW__ZERO____EIGHT____THREE____FIVE____ONE______FOUR____SIX______ONE__ or gp_EGW__ONE____TWO____NINE____ZERO____FOUR______FOUR____SIX______ONE__ | -
2-acyl-1-alkyl-sn-glycerol 3-phosphate phosphohydrolase | a 2-acyl-1-alkyl-sn-glycerol 3-phosphate + H2O => a 2-acyl-1-alkyl-sn-glycerol + phosphate | cytosol | - | gp_EGV__NINE____SIX____NINE____FOUR____THREE______FOUR____SIX______ONE__ or gp_EGV__NINE____SIX____ONE____SEVEN____TWO______FOUR____SIX______ONE__ or gp_EGW__ZERO____TWO____EIGHT____THREE____NINE______FOUR____SIX______ONE__ or gp_EGV__NINE____FOUR____SIX____SIX____FOUR______FOUR____SIX______ONE__ or gp_EGV__NINE____NINE____FOUR____SEVEN____ONE______FOUR____SIX______ONE__ or gp_EGW__ZERO____FIVE____SEVEN____ZERO____NINE______FOUR____SIX______ONE__ or gp_EGW__ZERO____EIGHT____FOUR____NINE____THREE______FOUR____SIX______ONE__ or gp_EGW__ZERO____ONE____SIX____ZERO____ZERO______FOUR____SIX______ONE__ or gp_EGV__NINE____NINE____FOUR____FIVE____TWO______FOUR____SIX______ONE__ or gp_EGV__NINE____ONE____SEVEN____ONE____TWO______FOUR____SIX______ONE__ or gp_EGV__NINE____SIX____NINE____FOUR____SIX______FOUR____SIX______ONE__ or gp_EGW__ONE____THREE____FIVE____SIX____ONE______FOUR____SIX______ONE__ or gp_EGW__ONE____TWO____ONE____SIX____SEVEN______FOUR____SIX______ONE__ or gp_EGV__NINE____THREE____TWO____ZERO____EIGHT______FOUR____SIX______ONE__ or gp_EGV__NINE____THREE____ONE____ZERO____ONE______FOUR____SIX______ONE__ | -
2-acyl-1-alkyl-sn-glycerol ethanolaminephosphotransferase | a 2-acyl-1-alkyl-sn-glycerol + CDP-ethanolamine => a plasmanylethalomine + CMP + H+ | cytosol | - | gp_EGV__NINE____FIVE____EIGHT____FOUR____SIX______FOUR____SIX______ONE__ or gp_EGW__ZERO____THREE____FIVE____THREE____SIX______FOUR____SIX______ONE__ or gp_EGV__NINE____THREE____THREE____ONE____THREE______FOUR____SIX______ONE__ | -
2-acyl-1-alkyl-sn-glycerol cholinephosphotransferase | a 2-acyl-1-alkyl-sn-glycerol + CDP-choline => a plasmanylcholine + CMP + H+ | cytosol | - | gp_EGW__ZERO____TWO____FOUR____SEVEN____TWO______FOUR____SIX______ONE__ or gp_EGW__ZERO____THREE____FIVE____THREE____SIX______FOUR____SIX______ONE__ or gp_EGV__NINE____THREE____THREE____ONE____THREE______FOUR____SIX______ONE__ | -
choline kinase | choline + ATP => phosphocholine + H+ + ADP | cytosol | - | gp_EGW__ONE____THREE____SEVEN____SEVEN____NINE______FOUR____SIX______ONE__ or gp_EGW__ZERO____TWO____TWO____FOUR____ZERO______FOUR____SIX______ONE__ or gp_EGW__ONE____THREE____SEVEN____EIGHT____ZERO______FOUR____SIX______ONE__ or gp_EGW__ONE____TWO____THREE____SIX____ZERO______FOUR____SIX______ONE__ or gp_EGW__ONE____FOUR____ZERO____FOUR____TWO______FOUR____SIX______ONE__ or gp_EGV__NINE____SEVEN____EIGHT____SEVEN____ZERO______FOUR____SIX______ONE__ | -
CTP:phosphocholine cytidylyltransferase | CTP + phosphocholine + H+ => CDP-choline + diphosphate | cytosol | - | gp_EGV__NINE____SIX____TWO____FIVE____EIGHT______FOUR____SIX______ONE__ or gp_EGV__NINE____SIX____THREE____EIGHT____SIX______FOUR____SIX______ONE__ or gp_EGW__ONE____FOUR____ONE____ZERO____SIX______FOUR____SIX______ONE__ or gp_EGV__NINE____SIX____TWO____FIVE____NINE______FOUR____SIX______ONE__ | -
ethanolamine kinase | ethanolamine + ATP => H+ + O-phosphoethanolamine + ADP | cytosol | - | gp_EGW__ONE____THREE____SEVEN____SEVEN____NINE______FOUR____SIX______ONE__ or gp_EGW__ZERO____TWO____TWO____FOUR____ZERO______FOUR____SIX______ONE__ or gp_EGW__ONE____THREE____SEVEN____EIGHT____ZERO______FOUR____SIX______ONE__ or gp_EGW__ONE____TWO____THREE____SIX____ZERO______FOUR____SIX______ONE__ or gp_EGW__ONE____FOUR____ZERO____FOUR____TWO______FOUR____SIX______ONE__ or gp_EGV__NINE____SEVEN____EIGHT____SEVEN____ZERO______FOUR____SIX______ONE__ | -
ethanolamine-phosphate cytidylyltransferase | H+ + O-phosphoethanolamine + CTP => CDP-ethanolamine + diphosphate | cytosol | - | gp_EGW__ZERO____SIX____TWO____SIX____FOUR______FOUR____SIX______ONE__ | -
fatty acyl reductase | a long-chain acyl-CoA + 2 NADPH + 2 H+ => a long-chain alcohol + CoA + 2 NADP+ | cytosol | - | gp_EGW__ONE____FOUR____FIVE____ONE____THREE______FOUR____SIX______ONE__ or gp_EGW__ONE____FIVE____ZERO____THREE____NINE______FOUR____SIX______ONE__ or gp_EGV__NINE____ONE____FIVE____SIX____TWO______FOUR____SIX______ONE__ or gp_EGV__NINE____ONE____FIVE____THREE____TWO______FOUR____SIX______ONE__ or gp_EGW__ZERO____FOUR____SIX____ONE____ZERO______FOUR____SIX______ONE__ | -